Cardiolipin Biosynthesis CL(15:0/a-17:0/a-21:0/a-21:0) (PW306392)

Organism: Mus musculus
Category: Metabolic
Propagated by homology from PW224421

Summary:
Cardiolipin (CL) is an important component of the inner mitochondrial membrane where it constitutes about 20% of the total lipid composition. It is essential for the optimal function of numerous enzymes that are involved in mitochondrial energy metabolism (Wikipedia). Cardiolipin biosynthesis occurs mainly in the mitochondria, but there also exists an alternative synthesis route for CDP-diacylglycerol that takes place in the endoplasmic reticulum. This second route may supplement this pathway. All membrane-localized enzymes are coloured dark green in the image. First, dihydroxyacetone phosphate (or glycerone phosphate) from glycolysis is used by the cytosolic enzyme glycerol-3-phosphate dehydrogenase [NAD(+)] to synthesize sn-glycerol 3-phosphate. Second, the mitochondrial outer membrane enzyme glycerol-3-phosphate acyltransferase esterifies an acyl-group to the sn-1 position of sn-glycerol 3-phosphate to form 1-acyl-sn-glycerol 3-phosphate (lysophosphatidic acid or LPA). Third, the enzyme 1-acyl-sn-glycerol-3-phosphate acyltransferase converts LPA into phosphatidic acid (PA or 1,2-diacyl-sn-glycerol 3-phosphate) by esterifying an acyl-group to the sn-2 position of the glycerol backbone. PA is then transferred to the inner mitochondrial membrane to continue cardiolipin synthesis. Fourth, magnesium-dependent phosphatidate cytidylyltransferase catalyzes the conversion of PA into CDP-diacylglycerol. Fifth, CDP-diacylglycerol--glycerol-3-phosphate 3-phosphatidyltransferase synthesizes phosphatidylglycerophosphate (PGP). Sixth, phosphatidylglycerophosphatase and protein-tyrosine phosphatase dephosphorylates PGP to form phosphatidylglycerol (PG). Last, cardiolipin synthase catalyzes the synthesis of cardiolipin by transferring a phosphatidyl group from a second CDP-diacylglycerol to PG. It requires a divalent metal cation cofactor.

Proteins:
Glycerol-3-phosphate dehydrogenase [NAD(+)], cytoplasmic (Gpd1, P13707); Glycerol-3-phosphate dehydrogenase [NAD(+)], cytoplasmic (Gpd1, Q5DTS5); 1-Acyl-sn-glycerol-3-phosphate acyltransferase epsilon (Agpat5, Q9D1E8); 1-acyl-sn-glycerol-3-phosphate acyltransferase epsilon (Agpat5, Q8CGN6); Phosphatidate cytidylyltransferase 2 (Cds2, Q99L43); Phosphatidate cytidylyltransferase 2 (Cds2, Q6NSU1); CDP-diacylglycerol--glycerol-3-phosphate 3-phosphatidyltransferase, mitochondrial (Pgs1, Q8BHF7); CDP-diacylglycerol--glycerol-3-phosphate 3-phosphatidyltransferase, mitochondrial (Pgs1, Q8R4R7); Phosphatidylglycerophosphatase and protein-tyrosine phosphatase 1 (Ptpmt1, Q66GT5); Phosphatidylglycerophosphatase and protein-tyrosine phosphatase 1 (Ptpmt1, Q9D622); Glycerol-3-phosphate acyltransferase; Cardiolipin synthase

Genes in the diagram:
Gpam, Crls1

Metabolites:
CDP-DG(15:0/15:0); Coenzyme A; Cytidine monophosphate; Cytidine triphosphate; Dihydroxyacetone phosphate; Glycerol 3-phosphate; Hydrogen Ion; LysoPA(15:0/0:0); NAD; NADH; Oleoyl-CoA; PA(15:0/15:0); PG(16:0/16:0); PGP(15:0/15:0); Phosphate; Pyrophosphate; Tetradecanoyl-CoA ; Water

Reactions among these elements:
1. Dihydroxyacetone phosphate + NADH => Glycerol 3-phosphate + NAD; enzyme: Glycerol-3-phosphate dehydrogenase [NAD(+)], cytoplasmic (Gpd1)
2. CDP-DG(15:0/15:0) + Glycerol 3-phosphate => PGP(15:0/15:0) + Cytidine monophosphate; enzyme: CDP-diacylglycerol--glycerol-3-phosphate 3-phosphatidyltransferase, mitochondrial